Organism: Escherichia coli (strain K12)
Category: Metabolite Pathway / Metabolic
Propagated by homology from SMP0641364

## Summary
Phospholipids are membrane components in E. coli. The major phospholipids of E. coli are phosphatidylethanolamine, phosphatidylglycerol, and cardiolipin. All phospholipids contain sn-glycerol-3-phosphate esterified with fatty acids at the sn-1 and sn-2 positions. The reaction starts from a glycerone phosphate (dihydroxyacetone phosphate) produced in glycolysis. The glycerone phosphate is transformed into an sn-glycerol 3-phosphate (glycerol 3 phosphate) by NADPH-driven glycerol-3-phosphate dehydrogenase. sn-Glycerol 3-phosphate is transformed to a 1-acyl-sn-glycerol 3-phosphate (lysophosphatidic acid). This can be achieved by an sn-glycerol-3-phosphate acyltransferase that interacts either with a long-chain acyl-CoA or with an acyl-[acp]. The 1-acyl-sn-glycerol 3-phosphate is transformed into a 1,2-diacyl-sn-glycerol 3-phosphate (phosphatidic acid) through a 1-acylglycerol-3-phosphate O-acyltransferase. This compound is then converted into a CPD-diacylglycerol through a CTP phosphatidate cytididyltransferase. CPD-diacylglycerol can be transformed either into an L-1-phosphatidylserine or an L-1-phosphatidylglycerol-phosphate through a phosphatidylserine synthase or a phosphatidylglycerophosphate synthase, respectively. The L-1-phosphatidylserine transforms into L-1-phosphatidylethanolamine through a phosphatidylserine decarboxylase. On the other hand, L-1-phosphatidylglycerol-phosphate gets transformed into an L-1-phosphatidyl-glycerol through a phosphatidylglycerophosphatase. These 2 products combine to produce a cardiolipin and an ethanolamine. The L-1 phosphatidyl-glycerol can also interact with cardiolipin synthase resulting in a glycerol and a cardiolipin.

## References
PMID 8905232, PMID 9278503, PMID 16738553, PMID 2846510

Pathway: Cardiolipin Biosynthesis CL(12:0(3-OH)/10:0(3-OH)/12:0(3-OH)/10:0(3-OH)) (SMP0669074)